Streptomycin biosynthesis - Neisseria meningitidis WUE 2594 (serogroup A)
KEGG pathway nmw00521
Organism: Neisseria meningitidis WUE 2594 (serogroup A) (Prokaryotes > Bacteria > Betaproteobacteria > Neisseria)
Projected from a reference pathway through KEGG orthologs, so not all of it need apply to this organism.
Class: Metabolism > Biosynthesis of other secondary metabolites

dTDP-L-Rha biosynthesis, Glc-1P => dTDP-L-Rha (module M00793, complete in this genome)
(1) D-Glucose 1-phosphate => dTDP-glucose. dTTP + D-Glucose 1-phosphate <=> Diphosphate + dTDP-glucose (R02328, EC 2.7.7.24). Catalysed by glucose-1-phosphate thymidylyltransferase: rfbA1 (NMAA_1893), rfbA2 (NMAA_1906).
(2) dTDP-glucose => dTDP-4-oxo-6-deoxy-D-glucose. dTDP-glucose <=> dTDP-4-oxo-6-deoxy-D-glucose + H2O (R06513, EC 4.2.1.46). Catalysed by dTDP-glucose 4,6-dehydratase: rfbB1 (NMAA_1894), rfbB2 (NMAA_1905).
(3) dTDP-4-oxo-6-deoxy-D-glucose <=> dTDP-4-dehydro-beta-L-rhamnose (R06514, EC 5.1.3.13). Catalysed by dTDP-4-dehydrorhamnose 3,5-epimerase: rfbC1 (NMAA_1892), rfbC2 (NMAA_1907).
(4) dTDP-4-dehydro-beta-L-rhamnose => dTDP-L-rhamnose. dTDP-L-rhamnose + NADP+ <=> dTDP-4-dehydro-beta-L-rhamnose + NADPH + H+ (R02777, EC 1.1.1.133). Catalysed by dTDP-4-dehydrorhamnose reductase: rfbD (NMAA_0588).

Further reactions
* D-Glucose 1-phosphate <=> D-Glucose 6-phosphate (R08639, EC 5.4.2.2). Catalysed by phosphomannomutase / phosphoglucomutase: pgm (NMAA_0620).
* 1D-myo-Inositol 3-phosphate => myo-Inositol. 1D-myo-Inositol 3-phosphate + H2O <=> myo-Inositol + Orthophosphate (R01187, EC 3.1.3.25). Catalysed by myo-inositol-1(or 4)-monophosphatase: suhB (NMAA_1074), NMAA_0232.
* D-Glucose => D-Glucose 6-phosphate. ATP + D-Glucose <=> ADP + D-Glucose 6-phosphate (R00299, EC 2.7.1.2). Catalysed by glucokinase: glk (NMAA_1116).

Modules complete in this genome
* dTDP-L-Rha biosynthesis, Glc-1P => dTDP-L-Rha (M00793)
